# Peroxisome - Gordonia sp. X0973
KEGG pathway goo04146
Organism: Gordonia sp. X0973 (Prokaryotes > Bacteria > Actinomycetota > Gordonia)
Derived from the reference map by orthology, which does not show that the pathway is active here.
Only part of this genome's gene assignments is listed here.
Class: Cellular Processes > Transport and catabolism

## Genes
* HUN08_08225: NADP-dependent isocitrate dehydrogenase [K00031; EC 1.1.1.42]
* HUN08_18180: FAD-binding oxidoreductase [K00803; EC 2.5.1.26]
* HUN08_14095: hydroxymethylglutaryl-CoA lyase [K01640; EC 4.1.3.4]
* HUN08_14195: CoA transferase [K01796; EC 5.1.99.4]
* HUN08_15675: CoA transferase [K01796; EC 5.1.99.4]
* nudC (HUN08_13415): NAD+ diphosphatase [K03426; EC 3.6.1.22]
